AGORA2 Enterococcus mundtii crl1656: Glutamate metabolism
Organism: Enterococcus mundtii crl1656
3 reactions and 3 genes.

1. glutamate racemase (GLUR), EC 5.1.1.3
   D-Glutamate <=> L-glutamate  (cytosol)
   Genes: IOW_RS0114920

2. Glutamine Synthetase (GLNS), EC 6.3.1.2
   ATP + L-glutamate + Ammonium => ADP + L-glutamine + H+ + phosphate  (cytosol)
   Genes: IOW_RS0102280

3. glutamate dehydrogenase (NADP) (GLUDy), EC 1.4.1.4
   L-glutamate + H2O + NADP+ <=> 2-Oxoglutarate + H+ + NADPH + Ammonium  (cytosol)
   Genes: IOW_RS0104195

Genes: IOW_RS0102280, IOW_RS0104195, IOW_RS0114920